A KEGG organism pathway
Organism: Cutibacterium acnes 6609 (Prokaryotes > Bacteria > Actinomycetota > Cutibacterium)
The steps and any description are KEGG's general ones. This genome's genes are matched to them by orthology.

Reaction sequence 1 (genes listed for only part of it)
Step 1: Pyruvate => (S)-2-Acetolactate. (S)-2-Acetolactate + CO2 <=> 2 Pyruvate (R00226, EC 2.2.1.6). Catalysed by acetolactate synthase I/III small subunit: TIB1ST10_07070.
Step 2: (S)-2-Acetolactate <=> 3-Hydroxy-3-methyl-2-oxobutanoic acid (R05071, EC 1.1.1.86). Catalysed by ketol-acid reductoisomerase: TIB1ST10_07065.
Step 3: 3-Hydroxy-3-methyl-2-oxobutanoic acid <=> (R)-2,3-Dihydroxy-3-methylbutanoate. (R)-2,3-Dihydroxy-3-methylbutanoate + NADP+ <=> 3-Hydroxy-3-methyl-2-oxobutanoic acid + NADPH + H+ (R04440, EC 1.1.1.86). Catalysed by ketol-acid reductoisomerase: TIB1ST10_07065.
Alternative to steps 2-3: (S)-2-Acetolactate => (R)-2,3-Dihydroxy-3-methylbutanoate. (R)-2,3-Dihydroxy-3-methylbutanoate + NADP+ <=> (S)-2-Acetolactate + NADPH + H+ (R04439, EC 1.1.1.86). Catalysed by ketol-acid reductoisomerase: TIB1ST10_07065.
Step 4: (R)-2,3-Dihydroxy-3-methylbutanoate => 3-Methyl-2-oxobutanoic acid. Reaction R04441. No gene is listed for this step.
Step 5: 3-Methyl-2-oxobutanoic acid => L-Valine. L-Valine + 2-Oxoglutarate <=> 3-Methyl-2-oxobutanoic acid + L-Glutamate (R01214, EC 2.6.1.42). Catalysed by branched-chain amino acid aminotransferase: TIB1ST10_07045.
Step 6: New starting compound: 2-Oxobutanoate => (S)-2-Aceto-2-hydroxybutanoate. Pyruvate + 2-Oxobutanoate <=> (S)-2-Aceto-2-hydroxybutanoate + CO2 (R08648, EC 2.2.1.6). Catalysed by acetolactate synthase I/III small subunit: TIB1ST10_07070.
Step 7: (S)-2-Aceto-2-hydroxybutanoate <=> (R)-3-Hydroxy-3-methyl-2-oxopentanoate (R05069, EC 1.1.1.86). Catalysed by ketol-acid reductoisomerase: TIB1ST10_07065.
Step 8: (R)-3-Hydroxy-3-methyl-2-oxopentanoate <=> (R)-2,3-Dihydroxy-3-methylpentanoate. (R)-2,3-Dihydroxy-3-methylpentanoate + NADP+ <=> (R)-3-Hydroxy-3-methyl-2-oxopentanoate + NADPH + H+ (R05068, EC 1.1.1.86). Catalysed by ketol-acid reductoisomerase: TIB1ST10_07065.
Step 9: (R)-2,3-Dihydroxy-3-methylpentanoate => (S)-3-Methyl-2-oxopentanoic acid. Reaction R05070. No gene is listed for this step.
Step 10: (S)-3-Methyl-2-oxopentanoic acid => L-Isoleucine. L-Isoleucine + 2-Oxoglutarate <=> (S)-3-Methyl-2-oxopentanoic acid + L-Glutamate (R02199, EC 2.6.1.42). Catalysed by branched-chain amino acid aminotransferase: TIB1ST10_07045.

Further reactions
3-Methyl-2-oxobutanoic acid + Acetyl-CoA => alpha-Isopropylmalate. alpha-Isopropylmalate + CoA <=> Acetyl-CoA + 3-Methyl-2-oxobutanoic acid + H2O (R01213, EC 2.3.3.13). Catalysed by 2-isopropylmalate synthase: TIB1ST10_04845.
L-Leucine <=> 4-Methyl-2-oxopentanoate. L-Leucine + 2-Oxoglutarate <=> 4-Methyl-2-oxopentanoate + L-Glutamate (R01090, EC 2.6.1.42). Catalysed by branched-chain amino acid aminotransferase: TIB1ST10_07045.

Name of this pathway: Valine, leucine and isoleucine biosynthesis - Cutibacterium acnes 6609
KEGG pathway pcn00290
Class: Metabolism > Amino acid metabolism
